NAD metabolism in Bacillus thuringiensis serovar finitimus YBT 020
Subsystem of AGORA2 Bacillus thuringiensis serovar finitimus YBT 020, a genome-scale metabolic model of Bacillus thuringiensis serovar finitimus YBT 020, version 2.01. It holds 15 reactions and 15 genes.

1. L-aspartate oxidase (ASPO1), EC 1.4.3.16
   L-aspartate + H2O + O2 -> Hydrogen peroxide + Ammonium + Oxaloacetate  (cytosol)
   Genes: YBT020_RS22070

2. L-aspartate oxidase (ASPO5), EC 1.4.3.16
   L-aspartate + Fumarate -> H+ + Iminoaspartate + Succinate  (cytosol)

3. quinolinate synthase (QULNS), EC 4.1.99.-
   Dihydroxyacetone phosphate + Iminoaspartate -> 2 H2O + phosphate + quinolinate(2-)  (cytosol)
   Genes: 930170.3.4343.peg

4. Nicotinate-Nucleotide Diphosphorylase (Carboxylating) (NNDPR), EC 2.4.2.19
   2 H+ + 5-Phospho-alpha-D-ribose 1-diphosphate + quinolinate(2-) -> CO2 + Nicotinate D-ribonucleotide + Diphosphate  (cytosol)
   Genes: 930170.3.4344.peg

5. Nicotinate-Nucleotide Adenylyltransferase (NNATr), EC 2.7.7.1, 2.7.7.18
   ATP + H+ + Nicotinate D-ribonucleotide -> Deamino-NAD+ + Diphosphate  (cytosol)
   Genes: 930170.3.4246.peg

6. NAD synthase (nh3) (NADS1), EC 6.3.1.5, 6.3.5.1
   ATP + Deamino-NAD+ + Ammonium -> AMP + H+ + NAD+ + Diphosphate  (cytosol)
   Genes: 930170.3.2051.peg

7. Nicotinate-nucleotide dimethylbenzimidazole phosphoribosyltransferase (NNDMBRT), EC 2.4.2.21
   5,6-Dimethylbenzimidazole + Nicotinate D-ribonucleotide -> N1-(5-Phospho-alpha-D-ribosyl)-5,6-dimethylbenzimidazole + H+ + Nicotinate  (cytosol)

8. NAPRTase (NAPRT), EC 2.4.2.11
   H+ + Nicotinate + 5-Phospho-alpha-D-ribose 1-diphosphate -> Nicotinate D-ribonucleotide + Diphosphate  (cytosol)
   Genes: YBT020_RS03620 or YBT020_RS23320

9. Nicotinate D-Ribonucleotide Phosphohydrolase (NT5C), EC 3.1.3.-, 3.1.3.5
   H2O + Nicotinate D-ribonucleotide -> Nicotinate D-ribonucleoside + phosphate  (cytosol)
   Genes: YBT020_RS20415

10. nucleotide phosphatase (NP1_r), EC 2.4.2.1
   H+ + Nicotinate + alpha-D-Ribose 1-phosphate <-> Nicotinate D-ribonucleoside + phosphate  (cytosol)
   Genes: YBT020_RS08350 or YBT020_RS24590 or YBT020_RS20345

11. L-aspartate oxidase (ASPO6), EC 1.4.3.16
   L-aspartate + O2 -> Hydrogen peroxide + H+ + Iminoaspartate  (cytosol)
   Genes: 930170.3.4345.peg

12. NAD Kinase (NADK), EC 2.7.1.23
   ATP + NAD+ -> ADP + H+ + NADP+  (cytosol)
   Genes: YBT020_RS07055

13. NAD kinase (dTTP) (NADK2), EC 2.7.1.23
   dTTP + NAD+ -> dTDP + H+ + NADP+  (cytosol)
   Genes: YBT020_RS07055

14. Purine-Nucleoside Phosphorylase (PNP), EC 2.4.2.-, 2.4.2.1
   phosphate + N-Ribosylnicotinamide <-> H+ + Nicotinamide + alpha-D-Ribose 1-phosphate  (cytosol)
   Genes: (YBT020_RS08350 or YBT020_RS24590 or YBT020_RS20345) or YBT020_RS20345

15. nicotinamidase (NNAM), EC 3.5.1.19
   H2O + Nicotinamide -> Nicotinate + Ammonium  (cytosol)
   Genes: YBT020_RS00110 or YBT020_RS11935